Streptomycin biosynthesis - Rickettsia conorii subsp. heilongjiangensis
KEGG pathway rhe00521
Organism: Rickettsia conorii subsp. heilongjiangensis (Prokaryotes > Bacteria > Alphaproteobacteria > Rickettsia)
The steps and any description are KEGG's general ones. This genome's genes are matched to them by orthology.
Only part of this genome's gene assignments is listed here.
Class: Metabolism > Biosynthesis of other secondary metabolites

[Reactions]
  dTDP-4-dehydro-beta-L-rhamnose => dTDP-L-rhamnose. dTDP-L-rhamnose + NADP+ <=> dTDP-4-dehydro-beta-L-rhamnose + NADPH + H+ (R02777, EC 1.1.1.133). Catalysed by dTDP-4-dehydrorhamnose reductase: Rh054_02630.
  1D-myo-Inositol 3-phosphate => myo-Inositol. 1D-myo-Inositol 3-phosphate + H2O <=> myo-Inositol + Orthophosphate (R01187, EC 3.1.3.25). Catalysed by myo-inositol-1(or 4)-monophosphatase: Rh054_01845.
